Cardiolipin Biosynthesis CL(15:0/16:1(9Z)/18:3(9Z,12Z,15Z)/22:0) (SMP0097915, PW098938)

Organism: Drosophila melanogaster
Category: Metabolite Pathway / Metabolic

Description:
Cardiolipin (CL) is an important component of the inner mitochondrial membrane where it constitutes about 20% of the total lipid composition. It is essential for the optimal function of numerous enzymes that are involved in mitochondrial energy metabolism (Wikipedia). Cardiolipin biosynthesis occurs mainly in the mitochondria, but there also exists an alternative synthesis route for CDP-diacylglycerol that takes place in the endoplasmic reticulum. This second route may supplement this pathway. All membrane-localized enzymes are coloured dark green in the image. First, dihydroxyacetone phosphate (or glycerone phosphate) from glycolysis is used by the cytosolic enzyme glycerol-3-phosphate dehydrogenase [NAD(+)] to synthesize sn-glycerol 3-phosphate. Second, the mitochondrial outer membrane enzyme glycerol-3-phosphate acyltransferase esterifies an acyl-group to the sn-1 position of sn-glycerol 3-phosphate to form 1-acyl-sn-glycerol 3-phosphate (lysophosphatidic acid or LPA). Third, the enzyme 1-acyl-sn-glycerol-3-phosphate acyltransferase converts LPA into phosphatidic acid (PA or 1,2-diacyl-sn-glycerol 3-phosphate) by esterifying an acyl-group to the sn-2 position of the glycerol backbone. PA is then transferred to the inner mitochondrial membrane to continue cardiolipin synthesis. Fourth, magnesium-dependent phosphatidate cytidylyltransferase catalyzes the conversion of PA into CDP-diacylglycerol. Fifth, CDP-diacylglycerol--glycerol-3-phosphate 3-phosphatidyltransferase synthesizes phosphatidylglycerophosphate (PGP). Sixth, phosphatidylglycerophosphatase and protein-tyrosine phosphatase dephosphorylates PGP to form phosphatidylglycerol (PG). Last, cardiolipin synthase catalyzes the synthesis of cardiolipin by transferring a phosphatidyl group from a second CDP-diacylglycerol to PG. It requires a divalent metal cation cofactor.

Reactions:
1. NADH + Dihydroxyacetone phosphate + Hydrogen Ion => NAD + Glycerol 3-phosphate; catalysed by Glycerol-3-phosphate dehydrogenase [NAD(+)], cytoplasmic (Gpdh)
2. Pentadecanoyl-CoA + Glycerol 3-phosphate => Coenzyme A + LPA(15:0/0:0); catalysed by BcDNA.GH07066 (mino)
3. LPA(15:0/0:0) + Palmitoleyl-CoA => Coenzyme A + PA(15:0/16:1(9Z)); catalysed by 1-acyl-sn-glycerol-3-phosphate acyltransferase (Agpat1)
4. Transport: PA(15:0/16:1(9Z)) [Mitochondrial Outer Membrane] => PA(15:0/16:1(9Z)) [Mitochondrial Inner Membrane]
5. Cytidine triphosphate + PA(15:0/16:1(9Z)) => CDP-DG(15:0/16:1(9Z)) + Pyrophosphate; catalysed by Phosphatidate cytidylyltransferase (CdsA-RA); EC 2.7.7.41
6. CDP-DG(15:0/16:1(9Z)) + Glycerol 3-phosphate => Cytidine monophosphate + PGP(15:0/16:1(9Z)); catalysed by CDP-diacylglycerol--glycerol-3-phosphate 3-phosphatidyltransferase (PL D); EC 2.7.8.5
7. Water + PGP(15:0/16:1(9Z)) => PG(15:0/16:1(9Z)) + Phosphate; catalysed by Phosphatidylglycerophosphatase and protein-tyrosine phosphatase 1 (PTPMT1)
8. CDP-DG(18:3(9Z,12Z,15Z)/22:0) + PG(15:0/16:1(9Z)) => Cytidine monophosphate + CL(15:0/16:1(9Z)/18:3(9Z,12Z,15Z)/22:0); catalysed by Probable cardiolipin synthase (CMP-forming) (CLS)

Linked pathways:
Glycolysis via Dihydroxyacetone phosphate

Proteins:
Phosphatidate cytidylyltransferase (CdsA-RA, B6IDT4); BcDNA.GH07066 (mino, Q9Y137); 1-acyl-sn-glycerol-3-phosphate acyltransferase (Agpat1, Q9VYJ4); Glycerol-3-phosphate dehydrogenase [NAD(+)], cytoplasmic (Gpdh, Q9VML0); CDP-diacylglycerol--glycerol-3-phosphate 3-phosphatidyltransferase (PL D, Q9VE36); Phosphatidylglycerophosphatase and protein-tyrosine phosphatase 1 (PTPMT1, Q9VCI6); Probable cardiolipin synthase (CMP-forming) (CLS, Q9VBN4)

Metabolites:
CDP-DG(15:0/16:1(9Z)); CDP-DG(18:3(9Z,12Z,15Z)/22:0); CL(15:0/16:1(9Z)/18:3(9Z,12Z,15Z)/22:0); Coenzyme A; Cytidine monophosphate; Cytidine triphosphate; Dihydroxyacetone phosphate; Glycerol 3-phosphate; Hydrogen Ion; LPA(15:0/0:0); NAD; NADH; PA(15:0/16:1(9Z)); PG(15:0/16:1(9Z)); PGP(15:0/16:1(9Z)); Palmitoleyl-CoA; Pentadecanoyl-CoA; Phosphate; Pyrophosphate; Water

References:
PMID 21676256, PMID 22409430, PMID 21985965, PMID 10731132, PMID 12537568, PMID 12537572